# Fatty acid biosynthesis - Rhodospirillum rubrum F11
KEGG pathway rrf00061
Organism: Rhodospirillum rubrum F11 (Prokaryotes > Bacteria > Alphaproteobacteria > Rhodospirillum)
Derived from the reference map by orthology, which does not show that the pathway is active here.
Class: Metabolism > Lipid metabolism

Fatty acid biosynthesis, elongation (module M00083, complete in this genome)
(1) Acetyl-[acyl-carrier protein] + Malonyl-[acyl-carrier protein] => Acetoacetyl-[acp]. Acetyl-[acyl-carrier protein] + Malonyl-[acyl-carrier protein] <=> Acetoacetyl-[acp] + CO2 + Acyl-carrier protein (R04355, EC 2.3.1.179). Catalysed by 3-oxoacyl-[acyl-carrier-protein] synthase II: F11_02140.
(2) Acetoacetyl-[acp] <=> (3R)-3-Hydroxybutanoyl-[acyl-carrier protein]. (3R)-3-Hydroxybutanoyl-[acyl-carrier protein] + NADP+ <=> Acetoacetyl-[acp] + NADPH + H+ (R04533, EC 1.1.1.100). Catalysed by 3-oxoacyl-[acyl-carrier protein] reductase: F11_02130, F11_15450.
(3) (3R)-3-Hydroxybutanoyl-[acyl-carrier protein] <=> But-2-enoyl-[acyl-carrier protein]. (3R)-3-Hydroxybutanoyl-[acyl-carrier protein] <=> But-2-enoyl-[acyl-carrier protein] + H2O (R04428, EC 4.2.1.59). Catalysed by 3-hydroxyacyl-[acyl-carrier-protein] dehydratase: fabZ (F11_08235).
(4) But-2-enoyl-[acyl-carrier protein] <=> Butyryl-[acp]. Butyryl-[acp] + NAD+ <=> But-2-enoyl-[acyl-carrier protein] + NADH + H+ (R04429, EC 1.3.1.9). Catalysed by enoyl-[acyl-carrier protein] reductase I: F11_13485, F11_16520; enoyl-[acyl-carrier protein] reductase II: F11_03815. Alternatively: Butyryl-[acp] + NADP+ <=> But-2-enoyl-[acyl-carrier protein] + NADPH + H+ (R04430, EC 1.3.1.10). Catalysed by enoyl-[acyl-carrier protein] reductase I: F11_13485, F11_16520.
(5) Butyryl-[acp] + Malonyl-[acyl-carrier protein] => 3-Oxohexanoyl-[acp]. Butyryl-[acp] + Malonyl-[acyl-carrier protein] <=> 3-Oxohexanoyl-[acp] + CO2 + Acyl-carrier protein (R04952, EC 2.3.1.179). Catalysed by 3-oxoacyl-[acyl-carrier-protein] synthase II: F11_02140.
(6) 3-Oxohexanoyl-[acp] <=> (3R)-3-Hydroxyhexanoyl-[acyl-carrier protein]. (3R)-3-Hydroxyhexanoyl-[acyl-carrier protein] + NADP+ <=> 3-Oxohexanoyl-[acp] + NADPH + H+ (R04953, EC 1.1.1.100). Catalysed by 3-oxoacyl-[acyl-carrier protein] reductase: F11_02130, F11_15450.
(7) (3R)-3-Hydroxyhexanoyl-[acyl-carrier protein] <=> trans-Hex-2-enoyl-[acp]. (3R)-3-Hydroxyhexanoyl-[acyl-carrier protein] <=> trans-Hex-2-enoyl-[acp] + H2O (R04954, EC 4.2.1.59). Catalysed by 3-hydroxyacyl-[acyl-carrier-protein] dehydratase: fabZ.
(8) trans-Hex-2-enoyl-[acp] <=> Hexanoyl-[acp]. Hexanoyl-[acp] + NAD+ <=> trans-Hex-2-enoyl-[acp] + NADH + H+ (R04955, EC 1.3.1.9). Catalysed by enoyl-[acyl-carrier protein] reductase I: F11_13485, F11_16520; enoyl-[acyl-carrier protein] reductase II: F11_03815. Alternatively: Hexanoyl-[acp] + NADP+ <=> trans-Hex-2-enoyl-[acp] + NADPH + H+ (R04956, EC 1.3.1.10). Catalysed by enoyl-[acyl-carrier protein] reductase I: F11_13485, F11_16520.
(9) Hexanoyl-[acp] + Malonyl-[acyl-carrier protein] => 3-Oxooctanoyl-[acp]. Hexanoyl-[acp] + Malonyl-[acyl-carrier protein] <=> 3-Oxooctanoyl-[acp] + CO2 + Acyl-carrier protein (R04957, EC 2.3.1.179). Catalysed by 3-oxoacyl-[acyl-carrier-protein] synthase II: F11_02140.
(10) 3-Oxooctanoyl-[acp] <=> (3R)-3-Hydroxyoctanoyl-[acyl-carrier protein]. (3R)-3-Hydroxyoctanoyl-[acyl-carrier protein] + NADP+ <=> 3-Oxooctanoyl-[acp] + NADPH + H+ (R04536, EC 1.1.1.100). Catalysed by 3-oxoacyl-[acyl-carrier protein] reductase: F11_02130, F11_15450.
(11) (3R)-3-Hydroxyoctanoyl-[acyl-carrier protein] <=> trans-Oct-2-enoyl-[acp]. (3R)-3-Hydroxyoctanoyl-[acyl-carrier protein] <=> trans-Oct-2-enoyl-[acp] + H2O (R04537, EC 4.2.1.59). Catalysed by 3-hydroxyacyl-[acyl-carrier-protein] dehydratase: fabZ.
(12) trans-Oct-2-enoyl-[acp] <=> Octanoyl-[acp]. Octanoyl-[acp] + NAD+ <=> trans-Oct-2-enoyl-[acp] + NADH + H+ (R04958, EC 1.3.1.9). Catalysed by enoyl-[acyl-carrier protein] reductase I: F11_13485, F11_16520; enoyl-[acyl-carrier protein] reductase II: F11_03815. Alternatively: Octanoyl-[acp] + NADP+ <=> trans-Oct-2-enoyl-[acp] + NADPH + H+ (R04959, EC 1.3.1.10). Catalysed by enoyl-[acyl-carrier protein] reductase I: F11_13485, F11_16520.
(13) Octanoyl-[acp] + Malonyl-[acyl-carrier protein] => 3-Oxodecanoyl-[acp]. Octanoyl-[acp] + Malonyl-[acyl-carrier protein] <=> 3-Oxodecanoyl-[acp] + CO2 + Acyl-carrier protein (R04960, EC 2.3.1.179). Catalysed by 3-oxoacyl-[acyl-carrier-protein] synthase II: F11_02140.
(14) 3-Oxodecanoyl-[acp] <=> (3R)-3-Hydroxydecanoyl-[acyl-carrier protein]. (3R)-3-Hydroxydecanoyl-[acyl-carrier protein] + NADP+ <=> 3-Oxodecanoyl-[acp] + NADPH (R04534, EC 1.1.1.100). Catalysed by 3-oxoacyl-[acyl-carrier protein] reductase: F11_02130, F11_15450.
(15) (3R)-3-Hydroxydecanoyl-[acyl-carrier protein] <=> trans-Dec-2-enoyl-[acp]. (3R)-3-Hydroxydecanoyl-[acyl-carrier protein] <=> trans-Dec-2-enoyl-[acp] + H2O (R04535, EC 4.2.1.59). Catalysed by 3-hydroxyacyl-[acyl-carrier-protein] dehydratase: fabZ.
(16) trans-Dec-2-enoyl-[acp] <=> Decanoyl-[acp]. Decanoyl-[acp] + NAD+ <=> trans-Dec-2-enoyl-[acp] + NADH + H+ (R04961, EC 1.3.1.9). Catalysed by enoyl-[acyl-carrier protein] reductase I: F11_13485, F11_16520; enoyl-[acyl-carrier protein] reductase II: F11_03815. Alternatively: Decanoyl-[acp] + NADP+ <=> trans-Dec-2-enoyl-[acp] + NADPH + H+ (R04962, EC 1.3.1.10). Catalysed by enoyl-[acyl-carrier protein] reductase I: F11_13485, F11_16520.
(17) Decanoyl-[acp] + Malonyl-[acyl-carrier protein] => 3-Oxododecanoyl-[acp]. Decanoyl-[acp] + Malonyl-[acyl-carrier protein] <=> 3-Oxododecanoyl-[acp] + CO2 + Acyl-carrier protein (R04963, EC 2.3.1.179). Catalysed by 3-oxoacyl-[acyl-carrier-protein] synthase II: F11_02140.
(18) 3-Oxododecanoyl-[acp] <=> (3R)-3-Hydroxydodecanoyl-[acyl-carrier protein]. (3R)-3-Hydroxydodecanoyl-[acyl-carrier protein] + NADP+ <=> 3-Oxododecanoyl-[acp] + NADPH + H+ (R04964, EC 1.1.1.100). Catalysed by 3-oxoacyl-[acyl-carrier protein] reductase: F11_02130, F11_15450.
(19) (3R)-3-Hydroxydodecanoyl-[acyl-carrier protein] <=> trans-Dodec-2-enoyl-[acp]. (3R)-3-Hydroxydodecanoyl-[acyl-carrier protein] <=> trans-Dodec-2-enoyl-[acp] + H2O (R04965, EC 4.2.1.59). Catalysed by 3-hydroxyacyl-[acyl-carrier-protein] dehydratase: fabZ.
(20) trans-Dodec-2-enoyl-[acp] <=> Dodecanoyl-[acyl-carrier protein]. Dodecanoyl-[acyl-carrier protein] + NAD+ <=> trans-Dodec-2-enoyl-[acp] + NADH + H+ (R04724, EC 1.3.1.9). Catalysed by enoyl-[acyl-carrier protein] reductase I: F11_13485, F11_16520; enoyl-[acyl-carrier protein] reductase II: F11_03815. Alternatively: Dodecanoyl-[acyl-carrier protein] + NADP+ <=> trans-Dodec-2-enoyl-[acp] + NADPH + H+ (R04725, EC 1.3.1.10). Catalysed by enoyl-[acyl-carrier protein] reductase I: F11_13485, F11_16520.
(21) Dodecanoyl-[acyl-carrier protein] + Malonyl-[acyl-carrier protein] => 3-Oxotetradecanoyl-[acp]. Dodecanoyl-[acyl-carrier protein] + Malonyl-[acyl-carrier protein] <=> 3-Oxotetradecanoyl-[acp] + CO2 + Acyl-carrier protein (R04726, EC 2.3.1.179). Catalysed by 3-oxoacyl-[acyl-carrier-protein] synthase II: F11_02140.
(22) 3-Oxotetradecanoyl-[acp] <=> (3R)-3-Hydroxytetradecanoyl-[acyl-carrier protein]. (3R)-3-Hydroxytetradecanoyl-[acyl-carrier protein] + NADP+ <=> 3-Oxotetradecanoyl-[acp] + NADPH + H+ (R04566, EC 1.1.1.100). Catalysed by 3-oxoacyl-[acyl-carrier protein] reductase: F11_02130, F11_15450.
(23) (3R)-3-Hydroxytetradecanoyl-[acyl-carrier protein] <=> trans-Tetradec-2-enoyl-[acp]. (3R)-3-Hydroxytetradecanoyl-[acyl-carrier protein] <=> trans-Tetradec-2-enoyl-[acp] + H2O (R04568, EC 4.2.1.59). Catalysed by 3-hydroxyacyl-[acyl-carrier-protein] dehydratase: fabZ.
(24) trans-Tetradec-2-enoyl-[acp] <=> Tetradecanoyl-[acp]. Tetradecanoyl-[acp] + NAD+ <=> trans-Tetradec-2-enoyl-[acp] + NADH + H+ (R04966, EC 1.3.1.9). Catalysed by enoyl-[acyl-carrier protein] reductase I: F11_13485, F11_16520; enoyl-[acyl-carrier protein] reductase II: F11_03815. Alternatively: Tetradecanoyl-[acp] + NADP+ <=> trans-Tetradec-2-enoyl-[acp] + NADPH + H+ (R04967, EC 1.3.1.10). Catalysed by enoyl-[acyl-carrier protein] reductase I: F11_13485, F11_16520.
(25) Tetradecanoyl-[acp] + Malonyl-[acyl-carrier protein] => 3-Oxohexadecanoyl-[acp]. Tetradecanoyl-[acp] + Malonyl-[acyl-carrier protein] <=> 3-Oxohexadecanoyl-[acp] + CO2 + Acyl-carrier protein (R04968, EC 2.3.1.179). Catalysed by 3-oxoacyl-[acyl-carrier-protein] synthase II: F11_02140.
(26) 3-Oxohexadecanoyl-[acp] <=> (3R)-3-Hydroxypalmitoyl-[acyl-carrier protein]. (3R)-3-Hydroxypalmitoyl-[acyl-carrier protein] + NADP+ <=> 3-Oxohexadecanoyl-[acp] + NADPH + H+ (R04543, EC 1.1.1.100). Catalysed by 3-oxoacyl-[acyl-carrier protein] reductase: F11_02130, F11_15450.
(27) (3R)-3-Hydroxypalmitoyl-[acyl-carrier protein] <=> trans-Hexadec-2-enoyl-[acp]. (3R)-3-Hydroxypalmitoyl-[acyl-carrier protein] <=> trans-Hexadec-2-enoyl-[acp] + H2O (R04544, EC 4.2.1.59). Catalysed by 3-hydroxyacyl-[acyl-carrier-protein] dehydratase: fabZ.
(28) trans-Hexadec-2-enoyl-[acp] <=> Hexadecanoyl-[acp]. Hexadecanoyl-[acp] + NAD+ <=> trans-Hexadec-2-enoyl-[acp] + NADH + H+ (R04969, EC 1.3.1.9). Catalysed by enoyl-[acyl-carrier protein] reductase I: F11_13485, F11_16520; enoyl-[acyl-carrier protein] reductase II: F11_03815. Alternatively: Hexadecanoyl-[acp] + NADP+ <=> trans-Hexadec-2-enoyl-[acp] + NADPH + H+ (R04970, EC 1.3.1.10). Catalysed by enoyl-[acyl-carrier protein] reductase I: F11_13485, F11_16520.

Fatty acid biosynthesis, initiation (module M00082, complete in this genome)
(1) Acetyl-CoA <=> Malonyl-CoA. ATP + Acetyl-CoA + HCO3- <=> ADP + Orthophosphate + Malonyl-CoA (R00742, EC 6.4.1.2). Catalysed by acetyl-CoA carboxylase, biotin carboxylase subunit: F11_12510; acetyl-CoA carboxylase carboxyl transferase subunit alpha: F11_01095; acetyl-CoA carboxylase carboxyl transferase subunit beta: F11_17575; acetyl-CoA carboxylase biotin carboxyl carrier protein: F11_12505.
(2) Malonyl-CoA => Malonyl-[acyl-carrier protein]. Malonyl-CoA + Acyl-carrier protein <=> CoA + Malonyl-[acyl-carrier protein] (R01626, EC 2.3.1.39). Catalysed by [acyl-carrier-protein] S-malonyltransferase: F11_02125.
(3) From the substrate of step 1: Acetyl-CoA => Acetyl-[acyl-carrier protein]. Reaction R01624. No gene is listed for this step.
(4) Acetyl-[acyl-carrier protein] + Malonyl-[acyl-carrier protein] => Acetoacetyl-[acp]. Reaction R04355 (F11_02140), as in step 1 of module M00083.
* Alternative to steps 3-4: Acetyl-CoA + Malonyl-[acyl-carrier protein] => Acetoacetyl-[acp]. Acetyl-CoA + Malonyl-[acyl-carrier protein] <=> Acetoacetyl-[acp] + CoA + CO2 (R10707, EC 2.3.1.180). Catalysed by 3-oxoacyl-[acyl-carrier-protein] synthase III: F11_08590.

Further reactions
* Hexadecanoic acid => Palmitoyl-CoA. ATP + Hexadecanoic acid + CoA <=> AMP + Palmitoyl-CoA + Diphosphate (R01280, EC 6.2.1.3). Catalysed by long-chain-fatty-acid---CoA ligase: F11_17970, F11_06785, F11_11280.
* Acyl-[acyl-carrier protein] + Malonyl-[acyl-carrier protein] => 3-Oxoacyl-[acyl-carrier protein]. Acyl-[acyl-carrier protein] + Malonyl-[acyl-carrier protein] <=> 3-Oxoacyl-[acyl-carrier protein] + CO2 + Acyl-carrier protein (R02768, EC 2.3.1.179). Catalysed by 3-oxoacyl-[acyl-carrier-protein] synthase II: F11_02140.
* 3-Oxoacyl-[acyl-carrier protein] <=> (3R)-3-Hydroxyacyl-[acyl-carrier protein]. (3R)-3-Hydroxyacyl-[acyl-carrier protein] + NADP+ <=> 3-Oxoacyl-[acyl-carrier protein] + NADPH + H+ (R02767, EC 1.1.1.100). Catalysed by 3-oxoacyl-[acyl-carrier protein] reductase: F11_02130, F11_15450.
* (3R)-3-Hydroxyacyl-[acyl-carrier protein] <=> trans-2,3-Dehydroacyl-[acyl-carrier protein]. (3R)-3-Hydroxyacyl-[acyl-carrier protein] <=> trans-2,3-Dehydroacyl-[acyl-carrier protein] + H2O (R10208, EC 4.2.1.59). Catalysed by 3-hydroxyacyl-[acyl-carrier-protein] dehydratase: fabZ.
* trans-2,3-Dehydroacyl-[acyl-carrier protein] <=> Acyl-[acyl-carrier protein]. Acyl-[acyl-carrier protein] + NAD+ <=> trans-2,3-Dehydroacyl-[acyl-carrier protein] + NADH + H+ (R01403, EC 1.3.1.9). Catalysed by enoyl-[acyl-carrier protein] reductase I: F11_13485, F11_16520; enoyl-[acyl-carrier protein] reductase II: F11_03815.
* trans-2,3-Dehydroacyl-[acyl-carrier protein] <=> Acyl-[acyl-carrier protein]. Acyl-[acyl-carrier protein] + NADP+ <=> trans-2,3-Dehydroacyl-[acyl-carrier protein] + NADPH + H+ (R01404, EC 1.3.1.10). Catalysed by enoyl-[acyl-carrier protein] reductase I: F11_13485, F11_16520.
* Hexadecanoyl-[acp] + Malonyl-[acyl-carrier protein] => 3-Oxostearoyl-[acp]. Hexadecanoyl-[acp] + Malonyl-[acyl-carrier protein] <=> 3-Oxostearoyl-[acp] + Acyl-carrier protein + CO2 (R07762, EC 2.3.1.179). Catalysed by 3-oxoacyl-[acyl-carrier-protein] synthase II: F11_02140.
* 3-Oxostearoyl-[acp] <=> (3R)-3-Hydroxyoctadecanoyl-[acyl-carrier protein]. 3-Oxostearoyl-[acp] + NADPH + H+ <=> (3R)-3-Hydroxyoctadecanoyl-[acyl-carrier protein] + NADP+ (R07763, EC 1.1.1.100). Catalysed by 3-oxoacyl-[acyl-carrier protein] reductase: F11_02130, F11_15450.
* (3R)-3-Hydroxyoctadecanoyl-[acyl-carrier protein] <=> (2E)-Octadecenoyl-[acp]. (3R)-3-Hydroxyoctadecanoyl-[acyl-carrier protein] <=> (2E)-Octadecenoyl-[acp] + H2O (R07764, EC 2.3.1.-, 4.2.1.-). Catalysed by 3-hydroxyacyl-[acyl-carrier-protein] dehydratase: fabZ.
* (2E)-Octadecenoyl-[acp] <=> Octadecanoyl-[acyl-carrier protein]. (2E)-Octadecenoyl-[acp] + NADH + H+ <=> Octadecanoyl-[acyl-carrier protein] + NAD+ (R07765, EC 1.3.1.9). Catalysed by enoyl-[acyl-carrier protein] reductase I: F11_13485, F11_16520; enoyl-[acyl-carrier protein] reductase II: F11_03815.
* Long-chain fatty acid => Long-chain acyl-CoA. ATP + Long-chain fatty acid + CoA <=> AMP + Diphosphate + Long-chain acyl-CoA (R00390, EC 6.2.1.3). Catalysed by long-chain-fatty-acid---CoA ligase: F11_17970, F11_06785, F11_11280.

Other genes on the map
* F11_00225: acyl carrier protein [K02078]
* F11_02135: acyl carrier protein [K02078]

Modules complete in this genome
* beta-Oxidation, acyl-CoA synthesis (M00086)
* Fatty acid biosynthesis, initiation (M00082)
* Fatty acid biosynthesis, elongation (M00083)
